286138.0 (lanl/friendlyNets): Amino sugar and nucleotide sugar metabolism
Organism: uncultured Dorea sp.
13 reactions and 11 genes.
The model file names no subsystems; reactions are grouped by the subsystem or pathway that their identifiers have in BiGG, VMH, KEGG or MetaCyc, so a group may be only a fragment of its pathway.

- Neu5Ac <=> N-Acetyl-D-mannosamine + Pyruvate in the cytosol. N-Acetylneuraminate pyruvate-lyase (N-acetyl-D-mannosamine-forming) (EC 2.7.1.59, 4.1.3.3, 4.2.1.66), encoded by SCH43617.1.
- ATP + N-Acetyl-D-mannosamine => N-Acetylmannosamine 6-phosphate + ADP + H+ in the cytosol. ATP:N-acyl-D-mannosamine 6-phosphotransferase (EC 2.7.1.60), encoded by SCH43698.1.
- N-Acetyl-D-glucosamine 6-phosphate <=> N-Acetylmannosamine 6-phosphate in the cytosol. N-Acetyl-D-glucosamine 6-phosphate 2-epimerase (EC 5.1.3.9), encoded by SCH43590.1.
- N-Acetyl-D-glucosamine 6-phosphate + H2O <=> Acetate + D-Glucosamine phosphate in the cytosol. N-Acetyl-D-glucosamine-6-phosphate amidohydrolase (EC 3.5.1.25), encoded by SCH43747.1.
- H2O + D-Glucosamine phosphate => NH3 + D-fructose-6-phosphate in the cytosol. D-glucosamine-6-phosphate aminohydrolase (ketol isomerizing) (EC 3.5.99.6), encoded by SCH43566.1 or SCH40631.1.
- D-Glucosamine1-phosphate <=> D-Glucosamine phosphate in the cytosol. D-Glucosamine 1-phosphate 1,6-phosphomutase (EC 5.4.2.10), encoded by SCH39479.1.
- NADP + UDP-MurNAc <=> UDP-N-acetylglucosamine enolpyruvate + NADPH + H+ in the cytosol. UDP-N-acetylmuramate:NADP+ oxidoreductase (EC 1.1.1.158, 1.3.1.98), encoded by SCG98255.1.
- D-Glucosamine1-phosphate + Acetyl-CoA => N-Acetyl-D-glucosamine1-phosphate + CoA + H+ in the cytosol. Acetyl-CoA:D-glucosamine-1-phosphate N-acetyltransferase (EC 2.3.1.157), encoded by SCH19093.1.
- UTP + N-Acetyl-D-glucosamine1-phosphate => PPi + UDP-N-acetylglucosamine in the cytosol. UTP:N-acetyl-alpha-D-glucosamine-1-phosphate uridylyltransferase (EC 2.7.7.23), encoded by SCH19093.1.
- H2O + UDP-N-acetylglucosamine => UDP + N-Acetyl-D-mannosamine in the cytosol. UDP-N-acetyl-D-glucosamine 2-epimerase (EC 3.2.1.183, 5.1.3.14), encoded by SCH87127.1.
- UDP-N-acetylglucosamine <=> UDP-N-acetyl-D-mannosamine in the cytosol. UDP-N-acetyl-D-glucosamine 2-epimerase (EC 5.1.3.14), encoded by SCH87127.1.
- UDP-N-acetylglucosamine + Phosphoenolpyruvate => Phosphate + UDP-N-acetylglucosamine enolpyruvate in the cytosol. Phosphoenolpyruvate:UDP-N-acetyl-D-glucosamine 1-carboxyvinyl-transferase (EC 2.5.1.7), encoded by SCG99801.1.
- UDP-N-acetylglucosamine => UDP-N-acetyl-D-galactosamine in the cytosol. UDP-N-acetyl-D-glucosamine 4-epimerase (EC 5.1.3.2, 5.1.3.7), no gene assigned.